blankName (saracardoso/Metabolic_Models): N-glycan metabolism
Organism: Homo sapiens
84 reactions and 69 genes.

1. MAR07274, EC 2.4.1.258
   dolichyl-phosphate-D-mannose + G00006 → dolichyl-phosphate + G10595 + H+  (endoplasmic reticulum)
   Genes: ALG3

2. MAR07261, EC 2.4.1.256
   dolichyl-phosphate + H2O → dolichol + Pi  (endoplasmic reticulum)
   Genes: ALG10 Closed in the default model.

3. Dolichol Diffusion, Human (Uterus) (MAR00333), EC 3.6.1.43
   dolichol [endoplasmic reticulum] → dolichol [cytosol] Closed in the default model.

4. MAR07263, EC 2.7.1.108
   CTP + dolichol → CDP + dolichyl-phosphate + H+  (cytosol)
   Genes: DOLK Closed in the default model.

5. MAR07264, EC 2.7.8.15
   dolichyl-phosphate + UDP-N-acetylglucosamine → N-acetyl-D-glucosaminyldiphosphodolichol + UMP  (cytosol)
   Genes: DPAGT1

6. MAR07265, EC 2.4.1.141
   N-acetyl-D-glucosaminyldiphosphodolichol + UDP-N-acetylglucosamine → H+ + N,N-chitobiosyldiphosphodolichol + UDP  (cytosol)
   Genes: ALG13 or ALG14

7. MAR07266, EC 2.4.1.142
   GDP-mannose + N,N-chitobiosyldiphosphodolichol → beta-D-mannosyldiacetylchitobiosyldiphosphodolichol + GDP + H+  (cytosol)
   Genes: ALG1

8. MAR07267, EC 2.4.1.132
   beta-D-mannosyldiacetylchitobiosyldiphosphodolichol + GDP-mannose → alpha-D-mannosyl-beta-D-mannosyl-diacetylchitobiosyldiphosphodolichol + GDP + H+  (cytosol)
   Genes: ALG2

9. MAR07268, EC 2.4.1.257
   alpha-D-mannosyl-beta-D-mannosyl-diacetylchitobiosyldiphosphodolichol + GDP-mannose → G00005 + GDP + H+  (cytosol)
   Genes: ALG2

10. MAR07269, EC 2.4.1.131
   G00005 + GDP-mannose → G10526 + GDP + H+  (cytosol)
   Genes: ALG11

11. MAR07270, EC 2.4.1.131
   G10526 + GDP-mannose → G00006 + GDP + H+  (cytosol)
   Genes: ALG11

12. MAR07271, EC 2.4.1.83
   dolichyl-phosphate + GDP-mannose → dolichyl-phosphate-D-mannose + GDP  (cytosol)
   Genes: (DPM1 and DPM2 and DPM3) or ALG12

13. UDPglucose:Dolichyl-Phosphate Beta-D-Glucosyltransferase (Liver) (MAR01818), EC 2.4.1.117
   dolichyl-phosphate + UDP-glucose → UDP + dolichyl-D-glucosyl-phosphate  (cytosol)
   Genes: ALG5
   Evidence: PMID 8280060

14. Dolichyl Beta-D-Glucosyl Phosphate Flippase (Liver) (MAR00316)
   dolichyl-D-glucosyl-phosphate [cytosol] → dolichyl-D-glucosyl-phosphate [endoplasmic reticulum]
   Evidence: PMID 12137737

15. MAR07279, EC 2.4.1.267
   dolichyl-D-glucosyl-phosphate + G00007 → dolichyl-phosphate + G10598 + H+  (endoplasmic reticulum)
   Genes: ALG6

16. MAR07278, EC 2.4.1.117
   dolichyl-phosphate + UDP-glucose → dolichyl-D-glucosyl-phosphate + UDP  (endoplasmic reticulum)
   Genes: ALG5

17. MAR07280, EC 2.4.1.265
   dolichyl-D-glucosyl-phosphate + G10598 → dolichyl-phosphate + G10599 + H+  (endoplasmic reticulum)
   Genes: ALG8

18. MAR07281, EC 2.4.1.256
   dolichyl-D-glucosyl-phosphate + G10599 → (Glc)3 (GlcNAc)2 (Man)9 (PP-Dol)1 + dolichyl-phosphate + H+  (endoplasmic reticulum)
   Genes: ALG10 or ALG10B or ALG8

19. MAR07285, EC 2.4.99.18
   (Glc)3 (GlcNAc)2 (Man)9 (PP-Dol)1 + [protein]-L-asparagine → (alpha-D-Glucosyl)3-(alpha-D-mannosyl)8-beta-D-mannosyl-diacetylchitobiosyl-L-asparagine (protein) + dolichyl-diphosphate + H+  (endoplasmic reticulum)
   Genes: (RPN2 and DAD1 and STT3A and RPN1 and DDOST) or (TUSC3 and RPN2 and DAD1 and STT3B and RPN1 and DDOST)

20. MAR07286, EC 3.2.1.106
   (alpha-D-Glucosyl)3-(alpha-D-mannosyl)8-beta-D-mannosyl-diacetylchitobiosyl-L-asparagine (protein) + H2O → (alpha-D-Glucosyl)2-(alpha-D-mannosyl)8-beta-D-mannosyl-diacetylchitobiosyl-L-asparagine (protein) + glucose  (endoplasmic reticulum)
   Genes: MOGS

21. MAR07287, EC 3.2.1.84
   (alpha-D-Glucosyl)2-(alpha-D-mannosyl)8-beta-D-mannosyl-diacetylchitobiosyl-L-asparagine (protein) + H2O → (alpha-D-Glucosyl)-(alpha-D-mannosyl)8-beta-D-mannosyl-diacetylchitobiosyl-L-asparagine (protein) + glucose  (endoplasmic reticulum)
   Genes: GANAB

22. MAR07288
   (alpha-D-Glucosyl)-(alpha-D-mannosyl)8-beta-D-mannosyl-diacetylchitobiosyl-L-asparagine (protein) + H2O → glucosyl-(alpha-D-mannosyl)7-beta-D-mannosyl-diacetylchitobiosyl-L-asparagine, isoform C (protein) + mannose  (endoplasmic reticulum) Closed in the default model.

23. MAR07291, EC 3.2.1.113
   glucosyl-(alpha-D-mannosyl)7-beta-D-mannosyl-diacetylchitobiosyl-L-asparagine, isoform C (protein) + H2O → glucosyl-(alpha-D-mannosyl)6-beta-D-mannosyl-diacetylchitobiosyl-L-asparagine (protein) + mannose  (endoplasmic reticulum)
   Genes: MAN1A1 or MAN1C1 or MAN1B1 or MAN1A2 Closed in the default model.

24. MAR07289, EC 3.2.1.113
   (alpha-D-Glucosyl)-(alpha-D-mannosyl)8-beta-D-mannosyl-diacetylchitobiosyl-L-asparagine (protein) + H2O → glucosyl-(alpha-D-mannosyl)7-beta-D-mannosyl-diacetylchitobiosyl-L-asparagine, isoform B (protein) + mannose  (endoplasmic reticulum)
   Genes: MAN1A1 or MAN1C1 or MAN1B1 or MAN1A2

25. MAR07292
   glucosyl-(alpha-D-mannosyl)7-beta-D-mannosyl-diacetylchitobiosyl-L-asparagine, isoform B (protein) + H2O → glucosyl-(alpha-D-mannosyl)6-beta-D-mannosyl-diacetylchitobiosyl-L-asparagine (protein) + mannose  (endoplasmic reticulum)

26. MAR07290
   (alpha-D-Glucosyl)-(alpha-D-mannosyl)8-beta-D-mannosyl-diacetylchitobiosyl-L-asparagine (protein) + H2O → (alpha-D-mannosyl)8-beta-D-mannosyl-diacetylchitobiosyl-L-asparagine (protein) + glucose  (endoplasmic reticulum) Closed in the default model.

27. MAR07293, EC 3.2.1.113
   (alpha-D-mannosyl)8-beta-D-mannosyl-diacetylchitobiosyl-L-asparagine (protein) + H2O → (alpha-D-mannosyl)7-beta-D-mannosyl-diacetylchitobiosyl-L-asparagine, isoform B (protein) + mannose  (endoplasmic reticulum)
   Genes: MAN1A1 or MAN1C1 or MAN1B1 or MAN1A2 Closed in the default model.

28. MAR08691
   dolichyl-diphosphate + H2O → dolichyl-phosphate + H+ + Pi  (endoplasmic reticulum)
   Genes: DOLPP1

29. MAR08692
   dolichyl-D-glucosyl-phosphate + H2O → dolichyl-phosphate + glucose + H+  (endoplasmic reticulum) Closed in the default model.

30. MAR07275, EC 2.4.1.259
   dolichyl-phosphate-D-mannose + G10595 → dolichyl-phosphate + G10596 + H+  (endoplasmic reticulum)
   Genes: (DPM1 and DPM2 and DPM3) or ALG9

31. MAR07276, EC 2.4.1.260
   dolichyl-phosphate-D-mannose + G10596 → dolichyl-phosphate + G10597 + H+  (endoplasmic reticulum)
   Genes: ALG12 or ALG3

32. MAR07277, EC 2.4.1.261
   dolichyl-phosphate-D-mannose + G10597 → dolichyl-phosphate + G00007 + H+  (endoplasmic reticulum)
   Genes: ALG9

33. MAR07301
   (alpha-D-Glucosyl)3-(alpha-D-mannosyl)8-beta-D-mannosyl-diacetylchitobiosyl-L-asparagine (protein) + 4 H2O → (alpha-D-mannosyl)7-beta-D-mannosyl-diacetylchitobiosyl-L-asparagine, isoform A (protein) + 3 glucose + mannose  (Golgi apparatus) Closed in the default model.

34. MAR07310, EC 3.2.1.113
   (alpha-D-mannosyl)7-beta-D-mannosyl-diacetylchitobiosyl-L-asparagine, isoform A (protein) + H2O → (alpha-D-mannosyl)6-beta-D-mannosyl-diacetylchitobiosyl-L-asparagine (protein) (A) + mannose  (Golgi apparatus)
   Genes: MAN1A1 or MAN1C1 or MAN1B1 or MAN1A2 Closed in the default model.

35. MAR07315, EC 3.2.1.113
   (alpha-D-mannosyl)6-beta-D-mannosyl-diacetylchitobiosyl-L-asparagine (protein) (A) + H2O → (alpha-D-mannosyl)5-beta-D-mannosyl-diacetylchitobiosyl-L-asparagine (protein) (C) + mannose  (Golgi apparatus)
   Genes: MAN1A1 or MAN1C1 or MAN1B1 or MAN1A2 Closed in the default model.

36. MAR07320, EC 3.2.1.113
   (alpha-D-mannosyl)5-beta-D-mannosyl-diacetylchitobiosyl-L-asparagine (protein) (C) + H2O → (alpha-D-mannosyl)4-beta-D-mannosyl-diacetylchitobiosyl-L-asparagine (protein) + mannose  (Golgi apparatus)
   Genes: MAN1A1 or MAN1C1 or MAN1B1 or MAN1A2 Closed in the default model.

37. MAR07323, EC 2.4.1.101
   (alpha-D-mannosyl)4-beta-D-mannosyl-diacetylchitobiosyl-L-asparagine (protein) + UDP-N-acetylglucosamine → H+ + nm4masn + UDP  (Golgi apparatus)
   Genes: MGAT1

38. MAR07324, EC 3.2.1.114
   2 H2O + nm4masn → 2 mannose + nm2masn  (Golgi apparatus)
   Genes: MAN2A1 or MAN2A2

39. MAR07325, EC 2.4.1.143
   nm2masn + UDP-N-acetylglucosamine → H+ + n2m2masn + UDP  (Golgi apparatus)
   Genes: MGAT2

40. MAR07326, EC 2.4.1.144
   n2m2masn + UDP-N-acetylglucosamine → H+ + n2m2nmasn + UDP  (Golgi apparatus)
   Genes: MGAT3 Closed in the default model.

41. MAR07327, EC 2.4.1.145
   n2m2masn + UDP-N-acetylglucosamine → G00020 + H+ + UDP  (Golgi apparatus)
   Genes: MGAT4A or MGAT4B or MGAT4C

42. MAR07328, EC 2.4.1.155
   G00020 + UDP-N-acetylglucosamine → G00021 + H+ + UDP  (Golgi apparatus)
   Genes: MGAT5

43. MAR07329, EC 2.4.1.201
   G00021 + UDP-N-acetylglucosamine → G00022 + H+ + UDP  (Golgi apparatus)
   Genes: MGAT4C
   Evidence: PMID 10570912

44. MAR07332, EC 2.4.1.68
   GDP-L-fucose + n2m2masn → fn2m2masn + GDP + H+  (Golgi apparatus)
   Genes: FUT8 Closed in the default model.

45. MAR07333, EC 2.4.1.38
   fn2m2masn + 2 UDP-galactose → 2 H+ + l2fn2m2masn + 2 UDP  (Golgi apparatus)
   Genes: B4GALT1 or B4GALT2 or B4GALT5 or B4GALT3 Closed in the default model.

46. MAR07334, EC 2.4.99.1
   2 CMP-N-acetylneuraminate + l2fn2m2masn → 2 CMP + 2 H+ + PA6  (Golgi apparatus)
   Genes: ST6GAL1 or ST6GAL2 Closed in the default model.

47. MAR08693, EC 2.4.1.145
   n2m2masn + UDP-N-acetylglucosamine → H+ + n3m2masn + UDP  (Golgi apparatus)
   Genes: MGAT4A or MGAT4B or MGAT4C

48. MAR08694, EC 2.4.1.155
   n3m2masn + UDP-N-acetylglucosamine → H+ + n4m2masn + UDP  (Golgi apparatus)
   Genes: MGAT5

49. MAR08695
   n4m2masn + UDP-N-acetylglucosamine → H+ + n5m2masn + UDP  (Golgi apparatus)

50. MAR07313, EC 3.2.1.113
   (alpha-D-mannosyl)7-beta-D-mannosyl-diacetylchitobiosyl-L-asparagine, isoform A (protein) + H2O → (alpha-D-mannosyl)6-beta-D-mannosyl-diacetylchitobiosyl-L-asparagine (protein) (C) + mannose  (Golgi apparatus)
   Genes: MAN1A1 or MAN1C1 or MAN1B1 or MAN1A2 Closed in the default model.

51. MAR07319, EC 3.2.1.113
   (alpha-D-mannosyl)6-beta-D-mannosyl-diacetylchitobiosyl-L-asparagine (protein) (C) + H2O → (alpha-D-mannosyl)5-beta-D-mannosyl-diacetylchitobiosyl-L-asparagine (protein) (C) + mannose  (Golgi apparatus)
   Genes: MAN1A1 or MAN1C1 or MAN1B1 or MAN1A2 Closed in the default model.

52. MAR07302
   (alpha-D-Glucosyl)2-(alpha-D-mannosyl)8-beta-D-mannosyl-diacetylchitobiosyl-L-asparagine (protein) + 3 H2O → (alpha-D-mannosyl)7-beta-D-mannosyl-diacetylchitobiosyl-L-asparagine, isoform A (protein) + 2 glucose + mannose  (Golgi apparatus) Closed in the default model.

53. MAR07303
   (alpha-D-Glucosyl)-(alpha-D-mannosyl)8-beta-D-mannosyl-diacetylchitobiosyl-L-asparagine (protein) + 2 H2O → (alpha-D-mannosyl)7-beta-D-mannosyl-diacetylchitobiosyl-L-asparagine, isoform A (protein) + glucose + mannose  (Golgi apparatus) Closed in the default model.

54. MAR07304
   glucosyl-(alpha-D-mannosyl)7-beta-D-mannosyl-diacetylchitobiosyl-L-asparagine, isoform C (protein) + 2 H2O → (alpha-D-mannosyl)6-beta-D-mannosyl-diacetylchitobiosyl-L-asparagine (protein) (C) + glucose + mannose  (Golgi apparatus) Closed in the default model.

55. MAR07305
   glucosyl-(alpha-D-mannosyl)7-beta-D-mannosyl-diacetylchitobiosyl-L-asparagine, isoform B (protein) + 2 H2O → (alpha-D-mannosyl)6-beta-D-mannosyl-diacetylchitobiosyl-L-asparagine (protein) (B2) + glucose + mannose  (Golgi apparatus) Closed in the default model.

56. MAR07317, EC 3.2.1.113
   (alpha-D-mannosyl)6-beta-D-mannosyl-diacetylchitobiosyl-L-asparagine (protein) (B2) + H2O → (alpha-D-mannosyl)5-beta-D-mannosyl-diacetylchitobiosyl-L-asparagine (protein) (B1) + mannose  (Golgi apparatus)
   Genes: MAN1A1 or MAN1C1 or MAN1B1 or MAN1A2 Closed in the default model.

57. MAR07321, EC 3.2.1.113
   (alpha-D-mannosyl)5-beta-D-mannosyl-diacetylchitobiosyl-L-asparagine (protein) (B1) + H2O → (alpha-D-mannosyl)4-beta-D-mannosyl-diacetylchitobiosyl-L-asparagine (protein) + mannose  (Golgi apparatus)
   Genes: MAN1A1 or MAN1C1 or MAN1B1 or MAN1A2

58. MAR07318, EC 3.2.1.113
   (alpha-D-mannosyl)6-beta-D-mannosyl-diacetylchitobiosyl-L-asparagine (protein) (B2) + H2O → (alpha-D-mannosyl)5-beta-D-mannosyl-diacetylchitobiosyl-L-asparagine (protein) (B2) + mannose  (Golgi apparatus)
   Genes: MAN1A1 or MAN1C1 or MAN1B1 or MAN1A2 Closed in the default model.

59. MAR07322, EC 3.2.1.113
   (alpha-D-mannosyl)5-beta-D-mannosyl-diacetylchitobiosyl-L-asparagine (protein) (B2) + H2O → (alpha-D-mannosyl)4-beta-D-mannosyl-diacetylchitobiosyl-L-asparagine (protein) + mannose  (Golgi apparatus)
   Genes: MAN1A1 or MAN1C1 or MAN1B1 or MAN1A2 Closed in the default model.

60. MAR07306
   glucosyl-(alpha-D-mannosyl)6-beta-D-mannosyl-diacetylchitobiosyl-L-asparagine (protein) + 2 H2O → (alpha-D-mannosyl)5-beta-D-mannosyl-diacetylchitobiosyl-L-asparagine (protein) (B1) + glucose + mannose  (Golgi apparatus)

61. MAR07308, EC 3.2.1.113
   (alpha-D-mannosyl)8-beta-D-mannosyl-diacetylchitobiosyl-L-asparagine (protein) + H2O → (alpha-D-mannosyl)7-beta-D-mannosyl-diacetylchitobiosyl-L-asparagine, isoform A (protein) + mannose  (Golgi apparatus)
   Genes: MAN1A1 or MAN1C1 or MAN1B1 or MAN1A2 Closed in the default model.

62. MAR07309, EC 3.2.1.113
   (alpha-D-mannosyl)8-beta-D-mannosyl-diacetylchitobiosyl-L-asparagine (protein) + H2O → (alpha-D-mannosyl)7-beta-D-mannosyl-diacetylchitobiosyl-L-asparagine, isoform C (protein) + mannose  (Golgi apparatus)
   Genes: MAN1A1 or MAN1C1 or MAN1B1 or MAN1A2 Closed in the default model.

63. MAR07314, EC 3.2.1.113
   (alpha-D-mannosyl)7-beta-D-mannosyl-diacetylchitobiosyl-L-asparagine, isoform C (protein) + H2O → (alpha-D-mannosyl)6-beta-D-mannosyl-diacetylchitobiosyl-L-asparagine (protein) (C) + mannose  (Golgi apparatus)
   Genes: MAN1A1 or MAN1C1 or MAN1B1 or MAN1A2 Closed in the default model.

64. MAR07311, EC 3.2.1.113
   (alpha-D-mannosyl)7-beta-D-mannosyl-diacetylchitobiosyl-L-asparagine, isoform B (protein) + H2O → (alpha-D-mannosyl)6-beta-D-mannosyl-diacetylchitobiosyl-L-asparagine (protein) (B1) + mannose  (Golgi apparatus)
   Genes: MAN1A1 or MAN1C1 or MAN1B1 or MAN1A2 Closed in the default model.

65. MAR07316, EC 3.2.1.113
   (alpha-D-mannosyl)6-beta-D-mannosyl-diacetylchitobiosyl-L-asparagine (protein) (B1) + H2O → (alpha-D-mannosyl)5-beta-D-mannosyl-diacetylchitobiosyl-L-asparagine (protein) (B1) + mannose  (Golgi apparatus)
   Genes: MAN1A1 or MAN1C1 or MAN1B1 or MAN1A2 Closed in the default model.

66. MAR07312, EC 3.2.1.113
   (alpha-D-mannosyl)7-beta-D-mannosyl-diacetylchitobiosyl-L-asparagine, isoform B (protein) + H2O → (alpha-D-mannosyl)6-beta-D-mannosyl-diacetylchitobiosyl-L-asparagine (protein) (B2) + mannose  (Golgi apparatus)
   Genes: MAN1A1 or MAN1C1 or MAN1B1 or MAN1A2 Closed in the default model.

67. MAR07580, EC 3.2.1.51
   H2O + PA6 → 6-deoxy-L-galactose + de-Fuc form of PA6  (extracellular)
   Genes: FUCA2 or FUCA1 Closed in the default model.

68. MAR07582, EC 3.2.1.51
   H2O + PA6 → 6-deoxy-L-galactose + de-Fuc form of PA6  (lysosome)
   Genes: FUCA2 or FUCA1 Closed in the default model.

69. MAR07574, EC 3.5.1.26
   de-Fuc form of PA6 + H2O → [protein]-L-asparagine + de-Fuc form of PA6 (wo peptide linkage)  (lysosome)
   Genes: AGA Closed in the default model.

70. MAR07575, EC 3.2.1.96
   de-Fuc form of PA6 (wo peptide linkage) + H2O → de-Fuc, GlcNAc removed PA6 (wo peptide linkage) + N-acetylglucosamine  (lysosome)
   Genes: ENGASE

71. MAR07576, EC 3.4.16.5, 3.2.1.18, 3.2.1.23
   de-Fuc, GlcNAc removed PA6 (wo peptide linkage) + 2 H2O → l2n2m2mn + 2 N-acetylneuraminate  (lysosome)
   Genes: CTSA or NEU2 or NEU3 or GLB1 or NEU4 or NEU1

72. MAR07577, EC 3.1.6.4, 3.2.1.18, 3.2.1.23, 3.4.16.5
   2 H2O + l2n2m2mn → 2 galactose + n2m2mn  (lysosome)
   Genes: CTSA and GALNS and GLB1 and NEU1

73. MAR07578, EC 3.2.1.52
   2 H2O + n2m2mn → (alpha-D-mannosyl)2-beta-D-mannosyl-N-acetylglucosamine + 2 N-acetylglucosamine  (lysosome)
   Genes: HEXB or HEXD or HEXA

74. MAR07428, EC 3.2.1.24
   (alpha-D-mannosyl)2-beta-D-mannosyl-N-acetylglucosamine + 2 H2O → beta-1,4-mannose-N-acetylglucosamine + 2 mannose  (lysosome)
   Genes: MAN2B2 or MAN2B1 or MAN2C1

75. MAR07429, EC 3.2.1.25
   beta-1,4-mannose-N-acetylglucosamine + H2O → mannose + N-acetylglucosamine  (lysosome)
   Genes: MANBA

76. MAR07585, EC 3.5.1.26
   H2O + n2m2nmasn → [protein]-L-asparagine + n2m2nm  (lysosome)
   Genes: AGA Closed in the default model.

77. MAR07586
   H2O + n2m2nm → n2m2nmn + N-acetylglucosamine  (lysosome)
   Genes: ENGASE Closed in the default model.

78. MAR07587, EC 3.2.1.52
   3 H2O + n2m2nmn → (alpha-D-mannosyl)2-beta-D-mannosyl-N-acetylglucosamine + 3 N-acetylglucosamine  (lysosome)
   Genes: HEXB or HEXD or HEXA Closed in the default model.

79. MAR01532, EC 2.5.1.10
   PPi + trans,trans,cis-geranyl-geranyl-pp → dimethylallyl-PP + farnesyl-PP  (cytosol)
   Genes: GGPS1 or FDPS
   Evidence: PMID 9741684, 9054372 Closed in the default model.

80. Farnesyltranstransferase (Trans, Trans, Cis-Geranylgeranyl Diphosphate-Generating) (MAR11409), EC 6.3.2.17
   farnesyl-PP + isopentenyl-pPP → PPi + trans,trans,cis-geranyl-geranyl-pp  (cytosol) Closed in the default model.

81. MAR07254, EC 2.5.1.87
   16 isopentenyl-pPP + trans,trans,cis-geranyl-geranyl-pp → dehydrodolichol-diphosphate + 16 PPi  (cytosol)
   Genes: DHDDS Closed in the default model.

82. MAR07258
   dehydrodolichol-diphosphate + H2O → dehydrodolichol-phosphate + H+ + Pi  (cytosol) Closed in the default model.

83. MAR07259
   dehydrodolichol-phosphate + H2O → dehydrodolichol + Pi  (cytosol) Closed in the default model.

84. MAR07260
   dehydrodolichol + H+ + NADPH → dolichol + NADP+  (cytosol) Closed in the default model.

Genes: GGPS1, FDPS, DHDDS, ALG10, DOLK, DPAGT1, ALG13, ALG14, ALG1, ALG2, ALG11, DPM1, DPM2, DPM3, ALG12, ALG3, ALG9, ALG5, ALG6, ALG8, ALG10B, RPN2, DAD1, STT3A, RPN1, DDOST, TUSC3, STT3B, MOGS, GANAB, MAN1A1, MAN1C1, MAN1B1, MAN1A2, MGAT1, MAN2A1, MAN2A2, MGAT2, MGAT3, MGAT4A, MGAT4B, MGAT4C, MGAT5, FUT8, B4GALT1, B4GALT2, B4GALT5, B4GALT3, ST6GAL1, ST6GAL2, MAN2B2, MAN2B1, MAN2C1, MANBA, AGA, ENGASE, CTSA, NEU2, NEU3, GLB1, NEU4, NEU1, GALNS, HEXB, HEXD, HEXA, FUCA2, FUCA1, DOLPP1